BY (cumbof/muODE): photorespiration II
Organism: an organism or community that the file does not name
7 reactions and 8 genes.

reaction | equation | compartment | EC | gene rule | PMID
Glycolate:NAD+ oxidoreductase | NAD + Glycolate → H+ + Glyoxalate + NADH | cytosol | 1.1.1.29 | CM170637_1_4121 or CM170637_1_4152 | -
D-Glycerate:NAD+ 2-oxidoreductase | NAD + Glycerate ⇌ H+ + NADH + Hydroxypyruvate | cytosol | 1.1.1.81 | CM170637_1_4152 | -
ATP:(R)-glycerate 2-phosphotransferase | ATP + Glycerate → H+ + ADP + 2-Phospho-D-glycerate | cytosol | 2.7.1.165 | CM170637_1_4117 | -
2-Phospho-D-glycerate 2,3-phosphomutase | 2-Phospho-D-glycerate ⇌ 3-Phosphoglycerate | cytosol | 5.4.2.12 | CM170637_1_1906 or CM170637_1_3471 or CM170637_1_721 | -
5,10-Methylenetetrahydrofolate:glycine hydroxymethyltransferase | H2O + Glycine + 5-10-Methylenetetrahydrofolate ⇌ L-Serine + Tetrahydrofolate | cytosol | 2.1.2.1 | CM170637_1_3794 | -
5,10-methylenetetrahydromethanopterin:glycine hydroxymethyltransferase | L-Serine + H4MPT → H2O + Glycine + 5,10-Methylenetetrahydromethanopterin | cytosol | 2.1.2.1 | CM170637_1_3794 | - Closed in the default model.
glycine synthase | NAD + Glycine + Tetrahydrofolate → CO2 + NADH + NH3 + 5-10-Methylenetetrahydrofolate | cytosol | 1.4.4.2 | CM170637_1_4096 | -

Genes: CM170637_1_4121, CM170637_1_4152, CM170637_1_3794, CM170637_1_4096, CM170637_1_1906, CM170637_1_3471, CM170637_1_721, CM170637_1_4117